Pathway: Degradation of aromatic compounds - Saccharolobus islandicus HVE10/4
KEGG pathway sih01220
Organism: Saccharolobus islandicus HVE10/4 (Prokaryotes > Archaea > Thermoproteota > Saccharolobus)
Genes are placed on KEGG's reference pathway by orthology. The organism may not use every step.
Class: Pathway map

Reactions
trans-Cinnamate => cis-3-(3-Carboxyethenyl)-3,5-cyclohexadiene-1,2-diol. trans-Cinnamate + Oxygen + NADH + H+ <=> cis-3-(3-Carboxyethenyl)-3,5-cyclohexadiene-1,2-diol + NAD+ (R06783, EC 1.14.12.19). Catalysed by 3-phenylpropionate/trans-cinnamate dioxygenase ferredoxin reductase component: SiH_0336, SiH_0424.
2-Oxo-2,3-dihydrofuran-5-acetate => 3-Oxoadipate. 2-Oxo-2,3-dihydrofuran-5-acetate + H2O <=> 3-Oxoadipate (R02991, EC 3.1.1.24). Catalysed by 3-oxoadipate enol-lactonase: SiH_1968.
Toluene => Benzyl alcohol. Benzyl alcohol + 2 Oxidized ferredoxin + H2O <=> Toluene + Oxygen + 2 Reduced ferredoxin + 2 H+ (R02550, EC 1.14.13.-). Catalysed by toluene monooxygenase system protein A: SiH_0426, SiH_0427; toluene monooxygenase system ferredoxin subunit: SiH_0429; toluene monooxygenase system protein D: SiH_0430; toluene monooxygenase system protein E: SiH_0431.
2-Carboxy-2,5-dihydro-5-oxofuran-2-acetate => 2-Oxo-2,3-dihydrofuran-5-acetate. 2-Carboxy-2,5-dihydro-5-oxofuran-2-acetate <=> 2-Oxo-2,3-dihydrofuran-5-acetate + CO2 (R03470, EC 4.1.1.44). Catalysed by 4-carboxymuconolactone decarboxylase: SiH_2371.
Toluene => 3-Cresol. Toluene + Oxygen + NADPH + H+ <=> 3-Cresol + NADP+ + H2O (R03562, EC 1.14.13.-). Catalysed by toluene monooxygenase system protein A: SiH_0426, SiH_0427; toluene monooxygenase system ferredoxin subunit: SiH_0429; toluene monooxygenase system protein D: SiH_0430; toluene monooxygenase system protein E: SiH_0431.
Toluene => 4-Cresol. Toluene + NADH + H+ + Oxygen <=> 4-Cresol + NAD+ + H2O (R05666, EC 1.14.13.236). Catalysed by toluene monooxygenase system protein A: SiH_0426, SiH_0427; toluene monooxygenase system ferredoxin subunit: SiH_0429; toluene monooxygenase system protein D: SiH_0430; toluene monooxygenase system protein E: SiH_0431.
Phenol => 4-Hydroxybenzoate. 4-Hydroxybenzoate <=> Phenol + CO2 (R01238, EC 4.1.1.61). Catalysed by flavin prenyltransferase: SiH_1643.
4-Hydroxyphenylacetate => 3,4-Dihydroxyphenylacetate. 4-Hydroxyphenylacetate + Oxygen + NADH + H+ <=> 3,4-Dihydroxyphenylacetate + NAD+ + H2O (R02698, EC 1.14.14.9). Catalysed by 4-hydroxyphenylacetate 3-monooxygenase: SiH_0629.
2-Chloromaleylacetate => 2-Maleylacetate. 2-Chloromaleylacetate + NADH <=> 2-Maleylacetate + NAD+ + Cl- (R05355, EC 1.3.1.32). Catalysed by maleylacetate reductase: SiH_0289.
Phenylpropanoate => cis-3-(Carboxy-ethyl)-3,5-cyclo-hexadiene-1,2-diol. Phenylpropanoate + Oxygen + NADH + H+ <=> cis-3-(Carboxy-ethyl)-3,5-cyclo-hexadiene-1,2-diol + NAD+ (R06782, EC 1.14.12.19). Catalysed by 3-phenylpropionate/trans-cinnamate dioxygenase ferredoxin reductase component: SiH_0336, SiH_0424.
1-Hydroxymethylnaphthalene => 1-Naphthaldehyde. 1-Hydroxymethylnaphthalene + NAD+ <=> 1-Naphthaldehyde + NADH + H+ (R06917, EC 1.1.1.1). Catalysed by alcohol dehydrogenase, propanol-preferring: SiH_0298, SiH_0730, SiH_0994.
(2-Naphthyl)methanol => 2-Naphthaldehyde. (2-Naphthyl)methanol + NAD+ <=> 2-Naphthaldehyde + NADH + H+ (R06927, EC 1.1.1.1). Catalysed by alcohol dehydrogenase, propanol-preferring: SiH_0298, SiH_0730, SiH_0994.
2-Bromomaleylacetate => 2-Maleylacetate. 2-Bromomaleylacetate + NADH + H+ <=> 2-Maleylacetate + NAD+ + Bromide (R07781, EC 1.3.1.32). Catalysed by maleylacetate reductase: SiH_0289.
